A KEGG organism pathway
Organism: Rufibacter tibetensis (Prokaryotes > Bacteria > Bacteroidota > Rufibacter)
Derived from the reference map by orthology, which does not show that the pathway is active here.

[Reaction sequence 1]
1) beta-D-Glucose 6-phosphate => D-Glucono-1,5-lactone 6-phosphate. beta-D-Glucose 6-phosphate + NADP+ <=> D-Glucono-1,5-lactone 6-phosphate + NADPH + H+ (R02736, EC 1.1.1.363, 1.1.1.49). Catalysed by glucose-6-phosphate 1-dehydrogenase: DC20_15800. Alternatively: beta-D-Glucose 6-phosphate + NAD+ <=> D-Glucono-1,5-lactone 6-phosphate + NADH + H+ (R10907, EC 1.1.1.363). Catalysed by glucose-6-phosphate 1-dehydrogenase: DC20_15800.
2) D-Glucono-1,5-lactone 6-phosphate => 6-Phospho-D-gluconate. D-Glucono-1,5-lactone 6-phosphate + H2O <=> 6-Phospho-D-gluconate (R02035, EC 3.1.1.31). Catalysed by 6-phosphogluconolactonase: DC20_15805; 6-phosphogluconolactonase: DC20_04525.
3) 6-Phospho-D-gluconate => D-Ribulose 5-phosphate. 6-Phospho-D-gluconate + NADP+ <=> D-Ribulose 5-phosphate + CO2 + NADPH + H+ (R01528, EC 1.1.1.44). Catalysed by 6-phosphogluconate dehydrogenase: DC20_15795. Alternatively: 6-Phospho-D-gluconate + NAD+ <=> D-Ribulose 5-phosphate + CO2 + NADH + H+ (R10221, EC 1.1.1.343). Catalysed by 6-phosphogluconate dehydrogenase: DC20_15795.
4) D-Ribulose 5-phosphate <=> D-Xylulose 5-phosphate (R01529, EC 5.1.3.1). Catalysed by ribulose-phosphate 3-epimerase: DC20_18630.
5) From the product of step 3: D-Ribulose 5-phosphate <=> D-Ribose 5-phosphate. D-Ribose 5-phosphate <=> D-Ribulose 5-phosphate (R01056, EC 5.3.1.6). Catalysed by ribose 5-phosphate isomerase B: DC20_08715.
6) D-Ribose 5-phosphate + D-Xylulose 5-phosphate <=> Sedoheptulose 7-phosphate + D-Glyceraldehyde 3-phosphate. Sedoheptulose 7-phosphate + D-Glyceraldehyde 3-phosphate <=> D-Ribose 5-phosphate + D-Xylulose 5-phosphate (R01641, EC 2.2.1.1). Catalysed by transketolase: DC20_10920, DC20_10925, DC20_21280, DC20_21290.
7) Sedoheptulose 7-phosphate + D-Glyceraldehyde 3-phosphate <=> D-Erythrose 4-phosphate + D-Fructose 6-phosphate (R08575, EC 2.2.1.2). Catalysed by transaldolase: DC20_00460, DC20_16595.
8) D-Erythrose 4-phosphate + D-Xylulose 5-phosphate <=> D-Fructose 6-phosphate + D-Glyceraldehyde 3-phosphate. D-Fructose 6-phosphate + D-Glyceraldehyde 3-phosphate <=> D-Erythrose 4-phosphate + D-Xylulose 5-phosphate (R01067, EC 2.2.1.1). Catalysed by transketolase: DC20_10920, DC20_10925, DC20_21280, DC20_21290.
9) D-Fructose 6-phosphate <=> alpha-D-Glucose 6-phosphate. alpha-D-Glucose 6-phosphate <=> D-Fructose 6-phosphate (R13199, EC 5.3.1.9). Catalysed by glucose-6-phosphate isomerase: pgi (DC20_12155).
10) alpha-D-Glucose 6-phosphate <=> beta-D-Glucose 6-phosphate (R02739, EC 5.3.1.9). Catalysed by glucose-6-phosphate isomerase: pgi.

[Reaction sequence 2]
1) alpha-D-Glucose => alpha-D-Glucose 6-phosphate. ATP + alpha-D-Glucose <=> ADP + alpha-D-Glucose 6-phosphate (R01786, EC 2.7.1.2). Catalysed by glucokinase: DC20_20530.
2) alpha-D-Glucose 6-phosphate <=> D-Fructose 6-phosphate. Reaction R13199 (pgi), as in step 9 of reaction sequence 1.
3) D-Fructose 6-phosphate => D-Fructose 1,6-bisphosphate. ATP + D-Fructose 6-phosphate <=> ADP + D-Fructose 1,6-bisphosphate (R00756, EC 2.7.1.11). Catalysed by 6-phosphofructokinase 1: DC20_21330; 6-phosphofructokinase 2: DC20_09240.
4) D-Fructose 1,6-bisphosphate <=> Glycerone phosphate + D-Glyceraldehyde 3-phosphate (R01068, EC 4.1.2.13). Catalysed by fructose-bisphosphate aldolase, class II: DC20_09045.
5) Glycerone phosphate <=> D-Glyceraldehyde 3-phosphate. D-Glyceraldehyde 3-phosphate <=> Glycerone phosphate (R01015, EC 5.3.1.1). Catalysed by triosephosphate isomerase (TIM): DC20_10295.
6) D-Glyceraldehyde 3-phosphate <=> 3-Phospho-D-glyceroyl phosphate. D-Glyceraldehyde 3-phosphate + Orthophosphate + NAD+ <=> 3-Phospho-D-glyceroyl phosphate + NADH + H+ (R01061, EC 1.2.1.12). Catalysed by glyceraldehyde 3-phosphate dehydrogenase (phosphorylating): DC20_00140.
7) 3-Phospho-D-glyceroyl phosphate <=> 3-Phospho-D-glycerate. ATP + 3-Phospho-D-glycerate <=> ADP + 3-Phospho-D-glyceroyl phosphate (R01512, EC 2.7.2.3). Catalysed by phosphoglycerate kinase: pgk (DC20_15895).
8) 3-Phospho-D-glycerate <=> 2-Phospho-D-glycerate. 2-Phospho-D-glycerate <=> 3-Phospho-D-glycerate (R01518, EC 5.4.2.12). Catalysed by 2,3-bisphosphoglycerate-independent phosphoglycerate mutase: DC20_08875.
9) 2-Phospho-D-glycerate <=> Phosphoenolpyruvate. 2-Phospho-D-glycerate <=> Phosphoenolpyruvate + H2O (R00658, EC 4.2.1.11). Catalysed by enolase 1/2/3: eno (DC20_11755).
10) Phosphoenolpyruvate => Pyruvate. ATP + Pyruvate <=> ADP + Phosphoenolpyruvate (R00200, EC 2.7.1.40). Catalysed by pyruvate kinase: DC20_13015, DC20_17365.

[Reaction sequence 3]
1) Acetyl-CoA + Oxaloacetate <=> Citrate. Citrate + CoA <=> Acetyl-CoA + H2O + Oxaloacetate (R00351, EC 2.3.3.1). Catalysed by citrate synthase: gltA (DC20_19845).
2) Citrate => Isocitrate. Citrate <=> cis-Aconitate + H2O (R01325, EC 4.2.1.3). Catalysed by aconitate hydratase A / 2-methylisocitrate dehydratase: DC20_00995. Then: Isocitrate <=> cis-Aconitate + H2O (R01900, EC 4.2.1.3). Catalysed by aconitate hydratase A / 2-methylisocitrate dehydratase: DC20_00995. Alternatively: Citrate <=> Isocitrate (R01324, EC 4.2.1.3). Catalysed by aconitate hydratase A / 2-methylisocitrate dehydratase: DC20_00995.
3) Isocitrate => 2-Oxoglutarate. Isocitrate + NADP+ <=> Oxalosuccinate + NADPH + H+ (R01899, EC 1.1.1.42). Catalysed by isocitrate dehydrogenase: DC20_05090. Then: Oxalosuccinate <=> 2-Oxoglutarate + CO2 (R00268, EC 1.1.1.42). Catalysed by isocitrate dehydrogenase: DC20_05090. Alternatively: Isocitrate + NADP+ <=> 2-Oxoglutarate + CO2 + NADPH + H+ (R00267, EC 1.1.1.42). Catalysed by isocitrate dehydrogenase: DC20_05090. Alternatively: Isocitrate + NAD+ <=> 2-Oxoglutarate + CO2 + NADH + H+ (R00709, EC 1.1.1.41). Catalysed by isocitrate dehydrogenase (NAD+): DC20_07635.
4) 2-Oxoglutarate + Enzyme N6-(lipoyl)lysine => [Dihydrolipoyllysine-residue succinyltransferase] S-succinyldihydrolipoyllysine. 2-Oxoglutarate + Thiamin diphosphate <=> 3-Carboxy-1-hydroxypropyl-ThPP + CO2 (R00621, EC 1.2.4.2). Catalysed by 2-oxoglutarate dehydrogenase E1 component: DC20_09995. Then: 3-Carboxy-1-hydroxypropyl-ThPP + Enzyme N6-(lipoyl)lysine <=> [Dihydrolipoyllysine-residue succinyltransferase] S-succinyldihydrolipoyllysine + Thiamin diphosphate (R03316, EC 1.2.4.2). Catalysed by 2-oxoglutarate dehydrogenase E1 component: DC20_09995. Alternatively: 2-Oxoglutarate + Enzyme N6-(lipoyl)lysine <=> [Dihydrolipoyllysine-residue succinyltransferase] S-succinyldihydrolipoyllysine + CO2 (R01700, EC 1.2.4.2). Catalysed by 2-oxoglutarate dehydrogenase E1 component: DC20_09995.
5) [Dihydrolipoyllysine-residue succinyltransferase] S-succinyldihydrolipoyllysine => Succinyl-CoA + Enzyme N6-(dihydrolipoyl)lysine. Succinyl-CoA + Enzyme N6-(dihydrolipoyl)lysine <=> CoA + [Dihydrolipoyllysine-residue succinyltransferase] S-succinyldihydrolipoyllysine (R02570, EC 2.3.1.61). Catalysed by 2-oxoglutarate dehydrogenase E2 component (dihydrolipoamide succinyltransferase): DC20_03690, DC20_10000.
6) Enzyme N6-(dihydrolipoyl)lysine => Enzyme N6-(lipoyl)lysine. Enzyme N6-(dihydrolipoyl)lysine + NAD+ <=> Enzyme N6-(lipoyl)lysine + NADH + H+ (R07618, EC 1.8.1.4). Catalysed by dihydrolipoyl dehydrogenase: DC20_10010, DC20_13730.
7) Succinyl-CoA <=> Succinate. ATP + Succinate + CoA <=> ADP + Orthophosphate + Succinyl-CoA (R00405, EC 6.2.1.5). Catalysed by succinyl-CoA synthetase alpha subunit: DC20_04965; succinyl-CoA synthetase beta subunit: sucC (DC20_15580).
8) Succinate <=> Fumarate. Quinone + Succinate <=> Hydroquinone + Fumarate (R02164, EC 1.3.5.1). Catalysed by succinate dehydrogenase flavoprotein subunit: sdhA (DC20_01275); succinate dehydrogenase iron-sulfur subunit: DC20_01280; succinate dehydrogenase cytochrome b subunit: DC20_01270.
9) Fumarate <=> (S)-Malate. (S)-Malate <=> Fumarate + H2O (R01082, EC 4.2.1.2). Catalysed by fumarate hydratase, class II: fumC (DC20_08600).
10) (S)-Malate => Oxaloacetate. (S)-Malate + NAD+ <=> Oxaloacetate + NADH + H+ (R00342, EC 1.1.1.37). Catalysed by malate dehydrogenase: DC20_02625. Alternatively: (S)-Malate + Quinone <=> Oxaloacetate + Hydroquinone (R00361, EC 1.1.5.4). Catalysed by malate dehydrogenase (quinone): DC20_19915.

[Reaction sequence 4]
1) Glycine + Lipoylprotein <=> [Protein]-S8-aminomethyldihydrolipoyllysine + CO2 (R03425, EC 1.4.4.2). Catalysed by glycine cleavage system P protein (glycine dehydrogenase): DC20_09890.
2) [Protein]-S8-aminomethyldihydrolipoyllysine + Tetrahydrofolate <=> Dihydrolipoylprotein + 5,10-Methylenetetrahydrofolate + Ammonia (R04125, EC 2.1.2.10). Catalysed by glycine cleavage system T protein (aminomethyltransferase): DC20_03325.
3) Dihydrolipoylprotein => Lipoylprotein. Dihydrolipoylprotein + NAD+ <=> Lipoylprotein + NADH + H+ (R03815, EC 1.8.1.4). Catalysed by dihydrolipoyl dehydrogenase: DC20_10010, DC20_13730.
4) From the substrate of step 2: Glycine + Tetrahydrofolate => Ammonia + 5,10-Methylenetetrahydrofolate. Glycine + Tetrahydrofolate + NAD+ <=> 5,10-Methylenetetrahydrofolate + Ammonia + CO2 + NADH + H+ (R01221, EC 1.4.1.27). Catalysed by glycine cleavage system P protein (glycine dehydrogenase): DC20_09890; dihydrolipoyl dehydrogenase: DC20_10010, DC20_13730; glycine cleavage system T protein (aminomethyltransferase): DC20_03325; glycine cleavage system H protein: DC20_10535.

[Reaction sequence 5]
1) L-Serine => O-Acetyl-L-serine. L-Serine + Acetyl-CoA <=> O-Acetyl-L-serine + CoA (R00586, EC 2.3.1.30). Catalysed by serine O-acetyltransferase: DC20_04290.
2) O-Acetyl-L-serine + Hydrogen sulfide => L-Cysteine. O-Acetyl-L-serine + Hydrogen sulfide <=> L-Cysteine + Acetate (R00897, EC 2.5.1.47). Catalysed by cysteine synthase: DC20_04285.

[Reaction sequence 6 (genes listed for only part of it)]
1) CO2 + D-Ribulose 1,5-bisphosphate => 3-Phospho-D-glycerate. Reaction R00024. No gene is listed for this step.
2) 3-Phospho-D-glycerate <=> 3-Phospho-D-glyceroyl phosphate. Reaction R01512 (pgk), as in step 7 of reaction sequence 2.
3) 3-Phospho-D-glyceroyl phosphate <=> D-Glyceraldehyde 3-phosphate. Reaction R01061 (DC20_00140), as in step 6 of reaction sequence 2.
4) D-Glyceraldehyde 3-phosphate <=> Glycerone phosphate. Reaction R01015 (DC20_10295), as in step 5 of reaction sequence 2.
5) D-Glyceraldehyde 3-phosphate + Glycerone phosphate <=> D-Fructose 1,6-bisphosphate. Reaction R01068 (DC20_09045), as in step 4 of reaction sequence 2.
6) D-Fructose 1,6-bisphosphate => D-Fructose 6-phosphate. D-Fructose 1,6-bisphosphate + H2O <=> D-Fructose 6-phosphate + Orthophosphate (R00762, EC 3.1.3.11). Catalysed by fructose-1,6-bisphosphatase I: DC20_03165, DC20_15365.
7) D-Fructose 6-phosphate + D-Glyceraldehyde 3-phosphate <=> D-Erythrose 4-phosphate + D-Xylulose 5-phosphate. Reaction R01067 (DC20_10920, DC20_10925, DC20_21280, DC20_21290), as in step 8 of reaction sequence 1.
8) D-Erythrose 4-phosphate + Glycerone phosphate => Sedoheptulose 1,7-bisphosphate. Sedoheptulose 1,7-bisphosphate <=> Glycerone phosphate + D-Erythrose 4-phosphate (R01829, EC 4.1.2.13). Catalysed by fructose-bisphosphate aldolase, class II: DC20_09045.
9) From the product of step 7: D-Erythrose 4-phosphate + D-Fructose 6-phosphate <=> Sedoheptulose 7-phosphate + D-Glyceraldehyde 3-phosphate. Reaction R08575 (DC20_00460, DC20_16595), as in step 7 of reaction sequence 1.
10) From the product of step 8: Sedoheptulose 1,7-bisphosphate => Sedoheptulose 7-phosphate. Reaction R01845. No gene is listed for this step.
11) Sedoheptulose 7-phosphate + D-Glyceraldehyde 3-phosphate <=> D-Ribose 5-phosphate + D-Xylulose 5-phosphate. Reaction R01641 (DC20_10920, DC20_10925, DC20_21280, DC20_21290), as in step 6 of reaction sequence 1.
12) D-Ribose 5-phosphate <=> D-Ribulose 5-phosphate. Reaction R01056 (DC20_08715), as in step 5 of reaction sequence 1.
13) From the product of step 11: D-Xylulose 5-phosphate <=> D-Ribulose 5-phosphate. Reaction R01529 (DC20_18630), as in step 4 of reaction sequence 1.
14) D-Ribulose 5-phosphate => D-Ribulose 1,5-bisphosphate. Reaction R01523. No gene is listed for this step.

[Reaction sequence 7 (genes listed for only part of it)]
1) D-Gluconic acid => 2-Dehydro-3-deoxy-D-gluconate. Reaction R01538. No gene is listed for this step.
2) 2-Dehydro-3-deoxy-D-gluconate => 2-Dehydro-3-deoxy-6-phospho-D-gluconate. ATP + 2-Dehydro-3-deoxy-D-gluconate <=> ADP + 2-Dehydro-3-deoxy-6-phospho-D-gluconate (R01541, EC 2.7.1.45). Catalysed by 2-dehydro-3-deoxygluconokinase: DC20_15250.
3) 2-Dehydro-3-deoxy-6-phospho-D-gluconate <=> D-Glyceraldehyde 3-phosphate + Pyruvate (R05605, EC 4.1.2.14). Catalysed by 2-dehydro-3-deoxyphosphogluconate aldolase / (4S)-4-hydroxy-2-oxoglutarate aldolase: DC20_15245.
4) D-Glyceraldehyde 3-phosphate <=> 3-Phospho-D-glyceroyl phosphate. Reaction R01061 (DC20_00140), as in step 6 of reaction sequence 2.
5) 3-Phospho-D-glyceroyl phosphate <=> 3-Phospho-D-glycerate. Reaction R01512 (pgk), as in step 7 of reaction sequence 2.

[Reaction sequence 8]
1) Propanoyl-CoA => (S)-Methylmalonyl-CoA. ATP + Propanoyl-CoA + HCO3- <=> ADP + Orthophosphate + (S)-Methylmalonyl-CoA (R01859, EC 6.4.1.3). Catalysed by propionyl-CoA carboxylase beta subunit: DC20_02440.
2) (S)-Methylmalonyl-CoA => (R)-Methylmalonyl-CoA. (R)-Methylmalonyl-CoA <=> (S)-Methylmalonyl-CoA (R02765, EC 5.1.99.1). Catalysed by methylmalonyl-CoA/ethylmalonyl-CoA epimerase: DC20_13790.
3) (R)-Methylmalonyl-CoA <=> Succinyl-CoA (R00833, EC 5.4.99.2). Catalysed by methylmalonyl-CoA mutase: DC20_03035, DC20_03040.

[Reaction sequence 9 (genes listed for only part of it)]
1) 3-Phospho-D-glycerate => 3-Phosphonooxypyruvate. 3-Phospho-D-glycerate + NAD+ <=> 3-Phosphonooxypyruvate + NADH + H+ (R01513, EC 1.1.1.95). Catalysed by D-3-phosphoglycerate dehydrogenase / 2-oxoglutarate reductase: DC20_09795, DC20_16410.
2) 3-Phosphonooxypyruvate => O-Phospho-L-serine. O-Phospho-L-serine + 2-Oxoglutarate <=> 3-Phosphonooxypyruvate + L-Glutamate (R04173, EC 2.6.1.52). Catalysed by phosphoserine aminotransferase: DC20_09800.
3) O-Phospho-L-serine => L-Serine. Reaction R00582. No gene is listed for this step.

[Reaction sequence 10 (genes listed for only part of it)]
1) Phosphoenolpyruvate => Oxaloacetate. Orthophosphate + Oxaloacetate <=> H2O + Phosphoenolpyruvate + CO2 (R00345, EC 4.1.1.31). Catalysed by phosphoenolpyruvate carboxylase: DC20_15225.
2) Oxaloacetate <=> L-Aspartate. Reaction R00355. No gene is listed for this step.
3) L-Aspartate <=> Oxaloacetate. Reaction R00355. No gene is listed for this step.
4) Oxaloacetate => Phosphoenolpyruvate. ATP + Oxaloacetate <=> ADP + Phosphoenolpyruvate + CO2 (R00341, EC 4.1.1.49). Catalysed by phosphoenolpyruvate carboxykinase (ATP): DC20_17675.

[Further reactions]
- Acetyl-CoA => Malonyl-CoA. ATP + Acetyl-CoA + HCO3- <=> ADP + Orthophosphate + Malonyl-CoA (R00742, EC 6.4.1.2). Catalysed by acetyl-CoA carboxylase, biotin carboxylase subunit: DC20_16355; acetyl-CoA carboxylase carboxyl transferase subunit alpha: DC20_17600; acetyl-CoA carboxylase carboxyl transferase subunit beta: DC20_04125; acetyl-CoA carboxylase biotin carboxyl carrier protein: DC20_16360.
- Succinate semialdehyde <=> 4-Hydroxybutanoic acid. 4-Hydroxybutanoic acid + NADP+ <=> Succinate semialdehyde + H+ + NADPH (R09281, EC 1.1.1.-). Catalysed by glyoxylate/succinic semialdehyde reductase: DC20_02005.
- Crotonoyl-CoA <=> (S)-3-Hydroxybutanoyl-CoA. (S)-3-Hydroxybutanoyl-CoA <=> Crotonoyl-CoA + H2O (R03026, EC 4.2.1.150). Catalysed by short-chain-enoyl-CoA hydratase: DC20_07105.
- (S)-3-Hydroxybutanoyl-CoA <=> Acetoacetyl-CoA. (S)-3-Hydroxybutanoyl-CoA + NAD+ <=> Acetoacetyl-CoA + NADH + H+ (R01975, EC 1.1.1.35). Catalysed by 3-hydroxyacyl-CoA dehydrogenase: DC20_10115.
- Acetoacetyl-CoA <=> Acetyl-CoA. 2 Acetyl-CoA <=> CoA + Acetoacetyl-CoA (R00238, EC 2.3.1.9). Catalysed by acetyl-CoA C-acetyltransferase: DC20_21000.
- (2S)-Ethylmalonyl-CoA <=> (2R)-Ethylmalonyl-CoA (R09979, EC 5.1.99.1). Catalysed by methylmalonyl-CoA/ethylmalonyl-CoA epimerase: DC20_13790.
- Hydrogen peroxide => Oxygen. 2 Hydrogen peroxide <=> Oxygen + 2 H2O (R00009, EC 1.11.1.6). Catalysed by catalase: DC20_15655.
- Glycine => L-Serine. 5,10-Methylenetetrahydrofolate + Glycine + H2O <=> Tetrahydrofolate + L-Serine (R00945, EC 2.1.2.1). Catalysed by glycine hydroxymethyltransferase: glyA (DC20_08725).
- Hydroxypyruvate => D-Glycerate. D-Glycerate + NADP+ <=> Hydroxypyruvate + NADPH + H+ (R01392, EC 1.1.1.79). Catalysed by glyoxylate/succinic semialdehyde reductase: DC20_02005.
- Acetate => Acetyl-CoA. ATP + Acetate + CoA <=> AMP + Diphosphate + Acetyl-CoA (R00235, EC 6.2.1.1). Catalysed by acetyl-CoA synthetase: DC20_03355.
- 10-Formyltetrahydrofolate => 5,10-Methenyltetrahydrofolate. 5,10-Methenyltetrahydrofolate + H2O <=> 10-Formyltetrahydrofolate + H+ (R01655, EC 3.5.4.9). Catalysed by methylenetetrahydrofolate dehydrogenase (NADP+) / methenyltetrahydrofolate cyclohydrolase: DC20_17135.
- 5,10-Methenyltetrahydrofolate => 5,10-Methylenetetrahydrofolate. 5,10-Methylenetetrahydrofolate + NADP+ <=> 5,10-Methenyltetrahydrofolate + NADPH (R01220, EC 1.5.1.5). Catalysed by methylenetetrahydrofolate dehydrogenase (NADP+) / methenyltetrahydrofolate cyclohydrolase: DC20_17135.
- 5,10-Methylenetetrahydrofolate => 5-Methyltetrahydrofolate. 5-Methyltetrahydrofolate + NAD+ <=> 5,10-Methylenetetrahydrofolate + NADH + H+ (R07168, EC 1.5.1.54). Catalysed by methylenetetrahydrofolate reductase (NADH): DC20_04790.
- (S)-Malate <=> Pyruvate + CO2. (S)-Malate + NADP+ <=> Pyruvate + CO2 + NADPH + H+ (R00216, EC 1.1.1.40). Catalysed by malate dehydrogenase (oxaloacetate-decarboxylating)(NADP+): DC20_10550.
- D-Ribose 5-phosphate <=> 5-Phospho-alpha-D-ribose 1-diphosphate. ATP + D-Ribose 5-phosphate <=> AMP + 5-Phospho-alpha-D-ribose 1-diphosphate (R01049, EC 2.7.6.1). Catalysed by ribose-phosphate pyrophosphokinase: DC20_04370.
- 2-Oxoglutarate <=> L-Glutamate. L-Glutamate + NADP+ + H2O <=> 2-Oxoglutarate + Ammonia + NADPH + H+ (R00248, EC 1.4.1.3). Catalysed by glutamate dehydrogenase (NAD(P)+): DC20_07490, DC20_08395.
- (Z)-But-2-ene-1,2,3-tricarboxylate <=> (2S,3R)-3-Hydroxybutane-1,2,3-tricarboxylate. (2S,3R)-3-Hydroxybutane-1,2,3-tricarboxylate <=> (Z)-But-2-ene-1,2,3-tricarboxylate + H2O (R04425, EC 4.2.1.99). Catalysed by aconitate hydratase A / 2-methylisocitrate dehydratase: DC20_00995.
- Pyruvate => Acetyl-CoA. Pyruvate + CoA + NAD+ <=> Acetyl-CoA + CO2 + NADH + H+ (R00209, EC 1.2.1.104). Catalysed by pyruvate dehydrogenase E1 component subunit alpha: DC20_08340; pyruvate dehydrogenase E1 component subunit beta: DC20_16710; dihydrolipoyl dehydrogenase: DC20_10010, DC20_13730; pyruvate dehydrogenase E2 component (dihydrolipoyllysine-residue acetyltransferase): DC20_16455.
- Crotonoyl-CoA => Butanoyl-CoA. Butanoyl-CoA + NAD+ <=> Crotonoyl-CoA + NADH + H+ (R01171, EC 1.3.1.44). Catalysed by enoyl-[acyl-carrier protein] reductase / trans-2-enoyl-CoA reductase (NAD+): DC20_12605.
- (S)-3-Hydroxybutanoyl-CoA <=> Acetoacetyl-CoA. (S)-3-Hydroxybutanoyl-CoA + NADP+ <=> Acetoacetyl-CoA + NADPH + H+ (R01976, EC 1.1.1.157). Catalysed by 3-hydroxybutyryl-CoA dehydrogenase: DC20_18165, DC20_18920.
- D-Glyceraldehyde 3-phosphate => 3-Phospho-D-glycerate. D-Glyceraldehyde 3-phosphate + NADP+ + H2O <=> 3-Phospho-D-glycerate + NADPH + H+ (R01058, EC 1.2.1.9). Catalysed by glyceraldehyde-3-phosphate dehydrogenase (NADP+): DC20_19840.
- 2-Oxoglutarate => Succinyl-CoA. 2-Oxoglutarate + CoA + NAD+ <=> Succinyl-CoA + CO2 + NADH + H+ (R08549, EC 1.2.1.105). Catalysed by 2-oxoglutarate dehydrogenase E1 component: DC20_09995; dihydrolipoyl dehydrogenase: DC20_10010, DC20_13730; 2-oxoglutarate dehydrogenase E2 component (dihydrolipoamide succinyltransferase): DC20_03690, DC20_10000.
- alpha-D-Glucose 6-phosphate <=> beta-D-Fructose 6-phosphate (R02740, EC 5.3.1.9). Catalysed by glucose-6-phosphate isomerase: pgi.
- L-Serine => Ammonia + Pyruvate. L-Serine <=> Pyruvate + Ammonia (R00220, EC 4.3.1.17, 4.3.1.19). Catalysed by L-serine dehydratase: DC20_09760, DC20_18375; threonine dehydratase: DC20_15120.
- D-Gluconic acid => 6-Phospho-D-gluconate. ATP + D-Gluconic acid <=> ADP + 6-Phospho-D-gluconate (R01737, EC 2.7.1.12). Catalysed by gluconokinase: DC20_17180.
- Links beta-D-Glucose and D-Glucono-1,5-lactone. beta-D-Glucose + NAD+ <=> D-Glucono-1,5-lactone + NADH + H+ (R01520, EC 1.1.1.47). Catalysed by glucose 1-dehydrogenase: DC20_06545.
- D-Glucono-1,5-lactone => D-Gluconic acid. D-Glucono-1,5-lactone + H2O <=> D-Gluconic acid (R01519, EC 3.1.1.17). Catalysed by gluconolactonase: DC20_11865.
- Links beta-D-Glucose and D-Glucono-1,5-lactone. beta-D-Glucose + NADP+ <=> D-Glucono-1,5-lactone + NADPH + H+ (R01521, EC 1.1.1.47). Catalysed by glucose 1-dehydrogenase: DC20_06545.

This pathway is Carbon metabolism - Rufibacter tibetensis.
KEGG pathway rti01200
Class: Pathway map

Carbon metabolism is the most basic aspect of life. This map presents an overall view of central carbon metabolism, where the number of carbons is shown for each compound denoted by a circle, excluding a cofactor (CoA, CoM, THF, or THMPT) that is replaced by an asterisk. The map contains carbon utilization pathways of glycolysis (map00010), pentose phosphate pathway (map00030), and citrate cycle (map00020), and six known carbon fixation pathways (map00710 and map00720) as well as some pathways of methane metabolism (map00680). The six carbon fixation pathways are: (1) reductive pentose phosphate cycle (Calvin cycle) in plants and cyanobacteria that perform oxygenic photosynthesis, (2) reductive citrate cycle in photosynthetic green sulfur bacteria and some chemolithoautotrophs, (3) 3-hydroxypropionate bi-cycle in photosynthetic green nonsulfur bacteria, two variants of 4-hydroxybutyrate pathways in Crenarchaeota called (4) hydroxypropionate-hydroxybutyrate cycle and (5) dicarboxylate-hydroxybutyrate cycle, and (6) reductive acetyl-CoA pathway in methanogenic bacteria.

[Modules complete in this genome]
- Cysteine biosynthesis, serine => cysteine (M00021)
- Citrate cycle, first carbon oxidation, oxaloacetate => 2-oxoglutarate (M00010)
- Citrate cycle, second carbon oxidation, 2-oxoglutarate => oxaloacetate (M00011)
- Glycolysis, core module involving three-carbon compounds (M00002)
- Pentose phosphate pathway (Pentose phosphate cycle) (M00004)
- PRPP biosynthesis, ribose-5P => PRPP (M00005)
- Pentose phosphate pathway, oxidative phase, glucose-6P => ribulose-5P (M00006)
- Glycolysis (Embden-Meyerhof pathway), glucose => pyruvate (M00001)
- Pentose phosphate pathway, non-oxidative phase, fructose-6P => ribose-5P (M00007)
- Citrate cycle (TCA cycle, Krebs cycle) (M00009)
- Glycine cleavage system (M00621)
- CAM (Crassulacean acid metabolism), dark (M00168)
- Pyruvate oxidation, pyruvate => acetyl-CoA (M00307)
